Drug metabolism - other enzymes in Faecalibacterium prausnitzii 1 (metagenomic species pangenome msp_0301)
Subsystem of Gut microbiome atlas model msp_0301, a genome-scale metabolic model of Faecalibacterium prausnitzii 1 (metagenomic species pangenome msp_0301). It holds 11 reactions.
The model file names no subsystems; reactions are grouped by the subsystem or pathway that their identifiers have in BiGG, VMH, KEGG or MetaCyc, so a group may be only a fragment of its pathway.

1. 5'-deoxy-5-fluorocytidine aminohydrolase (rxn11749), EC 3.5.4.5
   NH3 + Doxifluridine → H2O + H+ + 5'-Deoxy-5-fluorocytidine  (cytosol)

2. 5-fluorouridine:phosphate alpha-D-ribosyltransferase (rxn11757), EC 2.4.2.3
   Ribose 1-phosphate + 5-FU ⇌ Phosphate + H+ + 5-Fluorouridine  (cytosol)

3. ATP:5-fluorouridine 5'-phosphotransferase (rxn11760), EC 2.7.1.48
   ATP + 5-Fluorouridine ⇌ ADP + 5-Fluorouridine monophosphate  (cytosol)

4. 5-fluorouridine monophosphate:diphosphate (rxn11759), EC 2.4.2.10
   PRPP + 5-FU → PPi + 5-Fluorouridine monophosphate  (cytosol)

5. ATP:5-fluorodeoxyuridine 5'-phosphotransferase (rxn11761), EC 2.7.1.21
   ATP + Floxuridine → ADP + 5-Fluorodeoxyuridine monophosphate  (cytosol)

6. 6-thioinosine 5'-monophosphate:diphosphate (rxn11765), EC 2.4.2.8
   PRPP + Mercaptopurine ⇌ PPi + 6-Thioinosine 5'-monophosphate  (cytosol)

7. 6-thioinosine 5'-monophosphate:NAD+ oxidoreductase (rxn11768), EC 1.1.1.205
   H2O + NAD + 6-Thioinosine 5'-monophosphate ⇌ NADH + H+ + 6-Thioxanthine 5'-monophosphate  (cytosol)

8. 6-methylthiopurine 5'-monophosphate ribonucleotide:diphosphate (rxn11766), EC 2.4.2.8
   PRPP + 6-Methylmercaptopurine → PPi + 6-Methylthioinosine-5'-monophosphate  (cytosol)

9. 6-thioguanosine monophosphate:diphosphate (rxn11773), EC 2.4.2.8
   PRPP + Thioguanine ⇌ PPi + 6-Thioguanosine monophosphate  (cytosol)

10. 6-thioxanthine 5'-monophosphate:L-glutamine amido-ligase (rxn11772), EC 6.3.5.2
   PPi + AMP + L-Glutamate + H+ + 6-Thioguanosine monophosphate → H2O + ATP + L-Glutamine + 6-Thioxanthine 5'-monophosphate  (cytosol)

11. SN38 glucuronide glucuronosohydrolase (rxn11788), EC 3.2.1.31
   H2O + SN-38G → Glucuronate + SN-38  (cytosol)